One subsystem of metaCycRxns (SysBioChalmers/RAVEN), a genome-scale metabolic model of an organism or community that the file does not name: 5 reactions.

1. RXN-11128, EC 1.14.13.195
   Ornithine + NADPH + O2 => (2S)-2-azaniumyl-5-(hydroxyamino)pentanoate + NADP + H2O
   Evidence: PMID 8106324

2. hydroxy ornithine acylase
   (2S)-2-azaniumyl-5-(hydroxyamino)pentanoate + 3-Methylglutaconyl-CoA => CoA + methylglutaconyl hydroxy ornithine
   Evidence: PMID 20070524

3. RXN-15951
   3 ATP + 3 methylglutaconyl hydroxy ornithine + fe3 + Glycine + 2 L-Serine => 3 AMP + ferrichrome A + 3 PPi + 3 H+ + 3 H2O
   Evidence: PMID 20070524

4. (S)-3-Hydroxy-3-methylglutaryl-CoA acetoacetyl-CoA-lyase, EC 2.3.3.10
   Acetoacetyl-CoA + Acetyl-CoA + H2O <=> HMG-CoA + CoA + H+

5. (S)-3-Hydroxy-3-methylglutaryl-CoA hydro-lyase, EC 4.2.1.18
   HMG-CoA <=> 3-Methylglutaconyl-CoA + H2O

Subsystem: ferrichrome A biosynthesis